One subsystem of 596315.3 (emmamglass/ProbioticsAndWomensHealth), a genome-scale metabolic model of Peptostreptococcus stomatis DSM 17678: 7 reactions and 9 genes.
The model file names no subsystems; reactions are grouped by the subsystem or pathway that their identifiers have in BiGG, VMH, KEGG or MetaCyc, so a group may be only a fragment of its pathway.
Identifiers like hpk:Hprae_1184 are KEGG genes, often of other species, which seem to stand in for this genome's matching genes.

reaction | equation | compartment | EC | gene rule | PMID
Monoacylglycerol Acylhydrolase | Glyceride + H2O <-> Carboxylic acid + H+ + Glycerol | cytosol | 3.1.1.23, 3.1.1.79 | hpk:Hprae_1184 | -
ATP:glycerol 3-phosphotransferase | ATP + Glycerol <-> Glycerol-3-phosphate + ADP + H+ | cytosol | 2.7.1.30 | cst:CLOST_1952 | -
Glycerol:Nad+ 2-Oxidoreductase | NAD + Glycerol <-> NADH + H+ + Glycerone | cytosol | 1.1.1.6 | faa:HMPREF0389_00676 | -
Diglucosyl diacylglycerol synthase | UDP-glucose + Glcbeta1->3acyl2Gro <-> Diglucosyl-diacylglycerol + UDP | cytosol | 2.4.1.-, 2.4.1.315 | psor:RSJ16_00340 or tur:AT726_09390 | -
Phosphatidylglycerol:Membrane-Derived-Oligosaccharide-D-Glucose Glycerophosphotransferase | Phosphatidylglycerol + Diglucosyl-diacylglycerol <-> Glycerophosphoglycoglycerolipid + 1,2-Diacyl-sn-glycerol | cytosol | 2.7.8.20 | hsd:SD1D_2114 | -
UDPglucose:1,2-diacylglycerol 3-D-glucosyltransferase | 1,2-Diacyl-sn-glycerol + UDP-glucose <-> Glcbeta1->3acyl2Gro + UDP | cytosol | 2.4.1.157, 2.4.1.336 | psor:RSJ16_00340 or tur:AT726_09390 | -
ATP:1,2-diacylglycerol 3-phosphotransferase | ATP + 1,2-Diacyl-sn-glycerol <-> ADP + H+ + 1,2-diacyl-sn-glycerol 3-phosphate | cytosol | 2.7.1.107 | cdf:CD630_24390 or jar:G7057_03290 or apr:Apre_0330 | -

Genes: hpk:Hprae_1184, psor:RSJ16_00340, tur:AT726_09390, cst:CLOST_1952, faa:HMPREF0389_00676, cdf:CD630_24390, jar:G7057_03290, apr:Apre_0330, hsd:SD1D_2114

Subsystem: Glycerolipid metabolism